NP_bin_42_pep (JianfengLiu1/Biohydrogen_GEMs_iMeta): Folate Metabolism
Organism: an organism or community that the file does not name
8 reactions and 10 genes.
The model file names no subsystems; reactions are grouped by the subsystem or pathway that their identifiers have in BiGG, VMH, KEGG or MetaCyc, so a group may be only a fragment of its pathway.

1. Alkaline phosphatase  Dihydroneopterin (AKP1), EC 3.1.3.1
   2-Amino-4-hydroxy-6-(erythro-1,2,3-trihydroxypropyl)dihydropteridine triphosphate + 3 H2O -> Dihydroneopterin + 2 H+ + 3 Phosphate  (cytosol)
   Genes: NP_bin_42_GM001702

2. Formate-tetrahydrofolate ligase (FTHFLi), EC 6.3.4.3
   ATP + Formate + 5,6,7,8-Tetrahydrofolate -> 10-Formyltetrahydrofolate + ADP + Phosphate  (cytosol)
   Genes: NP_bin_42_GM001570

3. Methenyltetrahydrofolate cyclohydrolase (MTHFC), EC 1.5.1.15, 3.5.4.9
   H2O + 5,10-Methenyltetrahydrofolate <-> 10-Formyltetrahydrofolate + H+  (cytosol)
   Genes: NP_bin_42_GM002215

4. Glycine Cleavage System (GLYCL), EC 1.4.4.2, 1.8.1.4, 2.1.2.10
   Glycine + Nicotinamide adenine dinucleotide + 5,6,7,8-Tetrahydrofolate -> CO2 + 5,10-Methylenetetrahydrofolate + Nicotinamide adenine dinucleotide - reduced + Ammonium  (cytosol)
   Genes: NP_bin_42_GM001845 or (NP_bin_42_GM000898 and NP_bin_42_GM001845) or (NP_bin_42_GM000896 and NP_bin_42_GM000897 and NP_bin_42_GM000899) or (NP_bin_42_GM000896 and NP_bin_42_GM000897 and NP_bin_42_GM000898 and NP_bin_42_GM000899)

5. Methylenetetrahydrofolate dehydrogenase (NADP) (MTHFD), EC 1.5.1.5
   5,10-Methylenetetrahydrofolate + Nicotinamide adenine dinucleotide phosphate <-> 5,10-Methenyltetrahydrofolate + Nicotinamide adenine dinucleotide phosphate - reduced  (cytosol)
   Genes: NP_bin_42_GM002215

6. Tetrahydrofolate aminomethyltransferase (THFAT), EC 2.1.2.10
   H2O + 5,10-Methenyltetrahydrofolate -> 5-Formyltetrahydrofolate + H+  (cytosol)
   Genes: NP_bin_42_GM001563

7. 5 formethyltetrahydrofolate cyclo ligase (FTHFCL), EC 6.3.3.2
   5-Formyltetrahydrofolate + ATP -> ADP + 5,10-Methenyltetrahydrofolate + Phosphate  (cytosol)

8. 5 10 methylenetetrahydrofolatereductase  NADPH (MTHFR3), EC 1.5.1.20
   2 H+ + 5,10-Methylenetetrahydrofolate + Nicotinamide adenine dinucleotide phosphate - reduced -> 5-Methyltetrahydrofolate + Nicotinamide adenine dinucleotide phosphate  (cytosol)
   Genes: NP_bin_42_GM001636